One subsystem of Nitrosococcus oceani ATCC 19707 SEED model (ModelSEED/ProjectNotebooks), a genome-scale metabolic model of Nitrosococcus oceani ATCC 19707: 6 reactions and 5 genes.

- beta-D-Glucose 6-phosphate <=> D-fructose-6-phosphate in the cytosol. beta-D-Glucose 6-phosphate ketol-isomerase (EC 5.3.1.9), encoded by peg.1055.
- D-glucose-6-phosphate <=> D-fructose-6-phosphate in the cytosol. D-Glucose-6-phosphate ketol-isomerase (EC 5.3.1.9), encoded by peg.1055.
- L-Glutamine + D-fructose-6-phosphate <=> L-Glutamate + D-Glucosamine phosphate in the cytosol. L-Glutamine:D-fructose-6-phosphate aminotransferase (hexose (EC 2.6.1.16), encoded by peg.2183.
- NADP + D-glucose-6-phosphate <=> NADPH + H+ + 6-phospho-D-glucono-1-5-lactone in the cytosol. D-Glucose-6-phosphate:NADP+ 1-oxoreductase (EC 1.1.1.49), encoded by peg.2563.
- NADP + 6-Phospho-D-gluconate => NADPH + CO2 + D-Ribulose5-phosphate in the cytosol. 6-Phospho-D-gluconate:NADP+ 2-oxidoreductase (decarboxylating) (EC 1.1.1.44), encoded by peg.2562.
- D-fructose-1,6-bisphosphate <=> Glycerone-phosphate + Glyceraldehyde3-phosphate in the cytosol. D-Fructose-1,6-bisphosphate D-glyceraldehyde-3-phosphate-lyase (EC 4.1.2.13), encoded by peg.1315.

Genes: peg.1055, peg.2563, peg.2562, peg.1315, peg.2183

Subsystem: Formaldehyde assimilation: Ribulose monophosphate pathway